Polyketide sugar unit biosynthesis in Synechococcus sp. (strain JA-2-3B'a(2-13))
Subsystem of Path2Models BMID000000140424, a genome-scale metabolic model of Synechococcus sp. (strain JA-2-3B'a(2-13)). It holds 1 reaction and 1 gene.
The model assigns no subsystems; reactions are grouped by the KEGG pathway of their KEGG reaction, so a group may be only a fragment of its pathway. Arrows are two-way because the pipeline did not curate directions.

reaction | equation | compartment | EC | gene rule | PMID
MNXR5009_i: dTDPglucose 4,6-hydro-lyase | H2O + dTDP-4-dehydro-6-deoxy-alpha-D-glucose ⇌ dTDP-alpha-D-glucose | intracellular | 4.2.1.46 | CYB_1929 | -